KBase model GCF_000015725.1: Lipopolysaccharide Biosynthesis / Recycling
Organism: Methylibium petroleiphilum PM1
10 reactions.
The model file names no subsystems; reactions are grouped by the subsystem or pathway that their identifiers have in BiGG, VMH, KEGG or MetaCyc, so a group may be only a fragment of its pathway.

1. LPS heptose kinase I (LPS core synthesis) (rxn08708_c0)
   ATP + heptosyl-heptosyl-kdo2-lipidA -> ADP + 4 H+ + phospho-heptosyl-heptosyl-kdo2-lipidA  (cytosol)

2. heptosyltransferase III (LPS core synthesis) (rxn08712_c0)
   ADP-L-glycero-D-manno-heptose + phospho-heptosyl-heptosyl-kdo2-lipidA -> ADP + heptosyl-phospho-heptosyl-heptosyl-kdo2-lipidA  (cytosol)

3. LPS heptose kinase II (LPS core synthesis) (rxn08709_c0)
   ATP + heptosyl-phospho-heptosyl-heptosyl-kdo2-lipidA -> ADP + H+ + phospho-heptosyl-phospho-heptosyl-heptosyl-kdo2-lipidA  (cytosol)

4. 3-deoxy-D-manno-octulosonic acid transferase III (LPS core biosynthesis) (rxn08954_c0)
   CMP-KDO + phospho-heptosyl-phospho-heptosyl-heptosyl-kdo2-lipidA -> CMP + H+ + kdo-phospho-heptosyl-phospho-heptosyl-heptosyl-kdo2-lipidA  (cytosol)

5. rhamnosyltransferase I (LPS core biosynthesis) (rxn09225_c0)
   4 H+ + dTDP-rhamnose + kdo-phospho-heptosyl-phospho-heptosyl-heptosyl-kdo2-lipidA -> dTDP + inner core oligosaccharide lipid A  (cytosol)

6. glucosyltransferase I (LPS core synthesis) (rxn08618_c0)
   UDP-glucose + inner core oligosaccharide lipid A -> UDP + 4 H+ + glucosyl-inner core oligosaccharide lipid A  (cytosol)

7. galactosyltransferase I (LPS core synthesis) (rxn08583_c0)
   UDP-glucose + glucosyl-inner core oligosaccharide lipid A -> UDP + galactosyl-glucosyl-inner core oligosaccharide lipid A  (cytosol)

8. glucosyltransferase II (LPS core synthesis) (rxn08619_c0)
   UDP-glucose + galactosyl-glucosyl-inner core oligosaccharide lipid A -> UDP + glucosyl-galactosyl-glucosyl-inner core oligosaccharide lipid A  (cytosol)

9. glucosyltransferase III (LPS core synthesis) (rxn08620_c0)
   UDP-glucose + glucosyl-galactosyl-glucosyl-inner core oligosaccharide lipid A -> UDP + glucosyl-glucosyl-galactosyl-glucosyl-inner core oligosaccharide lipid A  (cytosol)

10. heptosyltransferase IV (LPS core synthesis) (rxn08713_c0)
   ADP-L-glycero-D-manno-heptose + glucosyl-glucosyl-galactosyl-glucosyl-inner core oligosaccharide lipid A -> ADP + core oligosaccharide lipid A  (cytosol)